Carbon metabolism - Micromonospora cathayae
KEGG pathway mcay01200
Organism: Micromonospora cathayae (Prokaryotes > Bacteria > Actinomycetota > Micromonospora)
Derived from the reference map by orthology, which does not show that the pathway is active here.
Only part of this genome's gene assignments is listed here.
Class: Pathway map

Glycolysis (Embden-Meyerhof pathway), glucose => pyruvate (module M00001, complete in this genome)
1) alpha-D-Glucose => alpha-D-Glucose 6-phosphate. ATP + alpha-D-Glucose <=> ADP + alpha-D-Glucose 6-phosphate (R01786, EC 2.7.1.2). Catalysed by glucokinase: PVK37_28875.
2) alpha-D-Glucose 6-phosphate <=> D-Fructose 6-phosphate. Reaction R13199.
3) D-Fructose 6-phosphate => D-Fructose 1,6-bisphosphate. Reaction R00756 or R05805.
4) D-Fructose 1,6-bisphosphate <=> Glycerone phosphate + D-Glyceraldehyde 3-phosphate (R01068, EC 4.1.2.13). Catalysed by fructose-bisphosphate aldolase, class II: fbaA (PVK37_06955).
5) Glycerone phosphate <=> D-Glyceraldehyde 3-phosphate. D-Glyceraldehyde 3-phosphate <=> Glycerone phosphate (R01015, EC 5.3.1.1). Catalysed by triosephosphate isomerase (TIM): tpiA (PVK37_27750).
6) D-Glyceraldehyde 3-phosphate <=> 3-Phospho-D-glyceroyl phosphate. D-Glyceraldehyde 3-phosphate + Orthophosphate + NAD+ <=> 3-Phospho-D-glyceroyl phosphate + NADH + H+ (R01061, EC 1.2.1.12). Catalysed by glyceraldehyde 3-phosphate dehydrogenase (phosphorylating): gap (PVK37_27760).
7) 3-Phospho-D-glyceroyl phosphate <=> 3-Phospho-D-glycerate. Reaction R01512.
8) 3-Phospho-D-glycerate <=> 2-Phospho-D-glycerate. 2-Phospho-D-glycerate <=> 3-Phospho-D-glycerate (R01518, EC 5.4.2.11). Catalysed by 2,3-bisphosphoglycerate-dependent phosphoglycerate mutase: PVK37_03805.
9) 2-Phospho-D-glycerate <=> Phosphoenolpyruvate. 2-Phospho-D-glycerate <=> Phosphoenolpyruvate + H2O (R00658, EC 4.2.1.11). Catalysed by enolase 1/2/3: eno (PVK37_05310), eno (PVK37_10960).
10) Phosphoenolpyruvate => Pyruvate. ATP + Pyruvate <=> ADP + Phosphoenolpyruvate (R00200, EC 2.7.1.40). Catalysed by pyruvate kinase: pyk (PVK37_28090).

Pentose phosphate pathway, oxidative phase, glucose-6P => ribulose-5P (module M00006, complete in this genome)
1) beta-D-Glucose 6-phosphate => D-Glucono-1,5-lactone 6-phosphate. beta-D-Glucose 6-phosphate + NADP+ <=> D-Glucono-1,5-lactone 6-phosphate + NADPH + H+ (R02736, EC 1.1.1.363, 1.1.1.49). Catalysed by glucose-6-phosphate 1-dehydrogenase: zwf (PVK37_27730). Alternatively: beta-D-Glucose 6-phosphate + NAD+ <=> D-Glucono-1,5-lactone 6-phosphate + NADH + H+ (R10907, EC 1.1.1.363). Catalysed by glucose-6-phosphate 1-dehydrogenase: zwf.
2) D-Glucono-1,5-lactone 6-phosphate => 6-Phospho-D-gluconate. D-Glucono-1,5-lactone 6-phosphate + H2O <=> 6-Phospho-D-gluconate (R02035, EC 3.1.1.31). Catalysed by 6-phosphogluconolactonase: pgl (PVK37_27740).
3) 6-Phospho-D-gluconate => D-Ribulose 5-phosphate. 6-Phospho-D-gluconate + NADP+ <=> D-Ribulose 5-phosphate + CO2 + NADPH + H+ (R01528, EC 1.1.1.44). Catalysed by 6-phosphogluconate dehydrogenase: gnd (PVK37_06290). Alternatively: 6-Phospho-D-gluconate + NAD+ <=> D-Ribulose 5-phosphate + CO2 + NADH + H+ (R10221, EC 1.1.1.343). Catalysed by 6-phosphogluconate dehydrogenase: gnd.

Citrate cycle, second carbon oxidation, 2-oxoglutarate => oxaloacetate (module M00011, complete in this genome)
1) 2-Oxoglutarate + Enzyme N6-(lipoyl)lysine => [Dihydrolipoyllysine-residue succinyltransferase] S-succinyldihydrolipoyllysine. Reaction R00621 then R03316 or R01700.
2) [Dihydrolipoyllysine-residue succinyltransferase] S-succinyldihydrolipoyllysine => Succinyl-CoA + Enzyme N6-(dihydrolipoyl)lysine. Reaction R02570.
3) Enzyme N6-(dihydrolipoyl)lysine => Enzyme N6-(lipoyl)lysine. Enzyme N6-(dihydrolipoyl)lysine + NAD+ <=> Enzyme N6-(lipoyl)lysine + NADH + H+ (R07618, EC 1.8.1.4). Catalysed by dihydrolipoyl dehydrogenase: lpdA (PVK37_29155).
* Alternative to steps 1-2: 2-Oxoglutarate <=> Succinyl-CoA. 2 Reduced ferredoxin + Succinyl-CoA + CO2 + 2 H+ <=> 2 Oxidized ferredoxin + 2-Oxoglutarate + CoA (R01197, EC 1.2.7.11, 1.2.7.3). Catalysed by 2-oxoglutarate/2-oxoacid ferredoxin oxidoreductase subunit beta: PVK37_09630.
4) Succinyl-CoA <=> Succinate. ATP + Succinate + CoA <=> ADP + Orthophosphate + Succinyl-CoA (R00405, EC 6.2.1.5). Catalysed by succinyl-CoA synthetase alpha subunit: sucD (PVK37_01875); succinyl-CoA synthetase beta subunit: sucC (PVK37_01880).
5) Succinate <=> Fumarate. Quinone + Succinate <=> Hydroquinone + Fumarate (R02164, EC 1.3.5.1). Catalysed by succinate dehydrogenase flavoprotein subunit: PVK37_01620; succinate dehydrogenase iron-sulfur subunit: PVK37_01625.
6) Fumarate <=> (S)-Malate. (S)-Malate <=> Fumarate + H2O (R01082, EC 4.2.1.2). Catalysed by fumarate hydratase, class II: PVK37_04145.
7) (S)-Malate => Oxaloacetate. Reaction R00342 or R00361.

Glycine cleavage system (module M00621, complete in this genome)
1) Glycine + Lipoylprotein <=> [Protein]-S8-aminomethyldihydrolipoyllysine + CO2 (R03425, EC 1.4.4.2). Catalysed by glycine cleavage system P protein (glycine dehydrogenase): gcvP (PVK37_22240).
2) [Protein]-S8-aminomethyldihydrolipoyllysine + Tetrahydrofolate <=> Dihydrolipoylprotein + 5,10-Methylenetetrahydrofolate + Ammonia (R04125, EC 2.1.2.10). Catalysed by glycine cleavage system T protein (aminomethyltransferase): gcvT (PVK37_29135).
3) Dihydrolipoylprotein => Lipoylprotein. Dihydrolipoylprotein + NAD+ <=> Lipoylprotein + NADH + H+ (R03815, EC 1.8.1.4). Catalysed by dihydrolipoyl dehydrogenase: lpdA.
4) From the substrate of step 2: Glycine + Tetrahydrofolate => Ammonia + 5,10-Methylenetetrahydrofolate. Glycine + Tetrahydrofolate + NAD+ <=> 5,10-Methylenetetrahydrofolate + Ammonia + CO2 + NADH + H+ (R01221, EC 1.4.1.27). Catalysed by glycine cleavage system P protein (glycine dehydrogenase): gcvP; dihydrolipoyl dehydrogenase: lpdA; glycine cleavage system T protein (aminomethyltransferase): gcvT; glycine cleavage system H protein: gcvH (PVK37_22285).

Glyoxylate cycle (module M00012, complete in this genome)
1) Acetyl-CoA + Oxaloacetate <=> Citrate. Citrate + CoA <=> Acetyl-CoA + H2O + Oxaloacetate (R00351, EC 2.3.3.1). Catalysed by citrate synthase: PVK37_08735.
2) Citrate => cis-Aconitate. Reaction R01325.
3) cis-Aconitate => Isocitrate. Reaction R01900.
4) Isocitrate => Glyoxylate. Isocitrate <=> Succinate + Glyoxylate (R00479, EC 4.1.3.1). Catalysed by isocitrate/methylisocitrate lyase: aceA (PVK37_24660).
5) Acetyl-CoA + Glyoxylate <=> (S)-Malate. (S)-Malate + CoA <=> Acetyl-CoA + H2O + Glyoxylate (R00472, EC 2.3.3.9). Catalysed by malate synthase: aceB (PVK37_24655).
6) (S)-Malate <=> Oxaloacetate. Reaction R00342.

Phosphate acetyltransferase-acetate kinase pathway, acetyl-CoA => acetate (module M00579, complete in this genome)
1) Acetyl-CoA <=> Acetyl phosphate. Acetyl-CoA + Orthophosphate <=> CoA + Acetyl phosphate (R00230, EC 2.3.1.8). Catalysed by phosphate acetyltransferase: pta (PVK37_01090).
2) Acetyl phosphate <=> Acetate. ATP + Acetate <=> ADP + Acetyl phosphate (R00315, EC 2.7.2.1). Catalysed by acetate kinase: PVK37_01095.

Reductive citrate cycle (Arnon-Buchanan cycle) (module M00173, partly present)
1) Acetyl-CoA <=> Pyruvate. 2 Reduced ferredoxin + Acetyl-CoA + CO2 + 2 H+ <=> 2 Oxidized ferredoxin + Pyruvate + CoA (R01196, EC 1.2.7.11). Catalysed by 2-oxoglutarate/2-oxoacid ferredoxin oxidoreductase subunit beta: PVK37_09630.
2) Pyruvate => Phosphoenolpyruvate. ATP + Pyruvate + Orthophosphate <=> AMP + Phosphoenolpyruvate + Diphosphate (R00206, EC 2.7.9.1). Catalysed by pyruvate, orthophosphate dikinase: ppdK (PVK37_30745).
3) Phosphoenolpyruvate => Oxaloacetate. Orthophosphate + Oxaloacetate <=> H2O + Phosphoenolpyruvate + CO2 (R00345, EC 4.1.1.31). Catalysed by phosphoenolpyruvate carboxylase: ppc (PVK37_10905).
4) Oxaloacetate <=> (S)-Malate. Reaction R00342.
5) (S)-Malate <=> Fumarate. Reaction R01082 (PVK37_04145), as in step 6 of module M00011.
6) Fumarate <=> Succinate. Reaction R02164 (PVK37_01620, PVK37_01625), as in step 5 of module M00011.
7) Succinate <=> Succinyl-CoA. Reaction R00405 (sucD, sucC), as in step 4 of module M00011.
8) Succinyl-CoA <=> 2-Oxoglutarate. Reaction R01197 (PVK37_09630), as in the alternative to steps 1-2 of module M00011.
9) 2-Oxoglutarate <=> Isocitrate. Isocitrate + NADP+ <=> 2-Oxoglutarate + CO2 + NADPH + H+ (R00267, EC 1.1.1.42). Catalysed by isocitrate dehydrogenase: PVK37_01825.
10) Isocitrate => cis-Aconitate. Reaction R01900.
11) cis-Aconitate => Citrate. Reaction R01325.
12) Citrate => (3S)-Citryl-CoA. Reaction R01322.
13) (3S)-Citryl-CoA => Oxaloacetate + Acetyl-CoA. Reaction R00354.

Pentose phosphate pathway (Pentose phosphate cycle) (module M00004, partly present)
1) beta-D-Glucose 6-phosphate => D-Glucono-1,5-lactone 6-phosphate. Reaction R02736 (zwf), as in step 1 of module M00006. Alternatively: Reaction R10907 (zwf), as in step 1 of module M00006.
2) D-Glucono-1,5-lactone 6-phosphate => 6-Phospho-D-gluconate. Reaction R02035 (pgl), as in step 2 of module M00006.
3) 6-Phospho-D-gluconate => D-Ribulose 5-phosphate. Reaction R01528 (gnd), as in step 3 of module M00006. Alternatively: Reaction R10221 (gnd), as in step 3 of module M00006.
4) D-Ribulose 5-phosphate <=> D-Xylulose 5-phosphate (R01529, EC 5.1.3.1). Catalysed by ribulose-phosphate 3-epimerase: rpe (PVK37_17780).
5) From the product of step 3: D-Ribulose 5-phosphate <=> D-Ribose 5-phosphate. Reaction R01056.
6) D-Ribose 5-phosphate + D-Xylulose 5-phosphate <=> Sedoheptulose 7-phosphate + D-Glyceraldehyde 3-phosphate. Reaction R01641.
7) Sedoheptulose 7-phosphate + D-Glyceraldehyde 3-phosphate <=> D-Erythrose 4-phosphate + D-Fructose 6-phosphate (R08575, EC 2.2.1.2). Catalysed by transaldolase: tal (PVK37_27720).
8) D-Erythrose 4-phosphate + D-Xylulose 5-phosphate <=> D-Fructose 6-phosphate + D-Glyceraldehyde 3-phosphate. Reaction R01067.
9) D-Fructose 6-phosphate <=> alpha-D-Glucose 6-phosphate. Reaction R13199.
10) alpha-D-Glucose 6-phosphate => beta-D-Glucose 6-phosphate. Reaction R02739.

Reductive pentose phosphate cycle (Calvin cycle) (module M00165, partly present)
1) CO2 + D-Ribulose 1,5-bisphosphate => 3-Phospho-D-glycerate. Reaction R00024.
2) 3-Phospho-D-glycerate <=> 3-Phospho-D-glyceroyl phosphate. Reaction R01512.
3) 3-Phospho-D-glyceroyl phosphate <=> D-Glyceraldehyde 3-phosphate. Reaction R01061 (gap), as in step 6 of module M00001.
4) D-Glyceraldehyde 3-phosphate <=> Glycerone phosphate. Reaction R01015 (tpiA), as in step 5 of module M00001.
5) D-Glyceraldehyde 3-phosphate + Glycerone phosphate <=> D-Fructose 1,6-bisphosphate. Reaction R01068 (fbaA), as in step 4 of module M00001.
6) D-Fructose 1,6-bisphosphate => D-Fructose 6-phosphate. D-Fructose 1,6-bisphosphate + H2O <=> D-Fructose 6-phosphate + Orthophosphate (R00762, EC 3.1.3.11). Catalysed by fructose-1,6-bisphosphatase II: glpX (PVK37_10855).
7) D-Fructose 6-phosphate + D-Glyceraldehyde 3-phosphate <=> D-Erythrose 4-phosphate + D-Xylulose 5-phosphate. Reaction R01067.
8) D-Erythrose 4-phosphate + Glycerone phosphate => Sedoheptulose 1,7-bisphosphate. Sedoheptulose 1,7-bisphosphate <=> Glycerone phosphate + D-Erythrose 4-phosphate (R01829, EC 4.1.2.13). Catalysed by fructose-bisphosphate aldolase, class II: fbaA.
9) From the product of step 7: D-Erythrose 4-phosphate + D-Fructose 6-phosphate <=> Sedoheptulose 7-phosphate + D-Glyceraldehyde 3-phosphate. Reaction R08575 (tal), as in step 7 of module M00004.
10) From the product of step 8: Sedoheptulose 1,7-bisphosphate => Sedoheptulose 7-phosphate. Reaction R01845.
11) Sedoheptulose 7-phosphate + D-Glyceraldehyde 3-phosphate <=> D-Ribose 5-phosphate + D-Xylulose 5-phosphate. Reaction R01641.
12) D-Ribose 5-phosphate <=> D-Ribulose 5-phosphate. Reaction R01056.
13) From the product of step 11: D-Xylulose 5-phosphate <=> D-Ribulose 5-phosphate. Reaction R01529 (rpe), as in step 4 of module M00004.
14) D-Ribulose 5-phosphate => D-Ribulose 1,5-bisphosphate. Reaction R01523.

Further reactions
* (S)-Methylmalonyl-CoA => (R)-Methylmalonyl-CoA. (R)-Methylmalonyl-CoA <=> (S)-Methylmalonyl-CoA (R02765, EC 5.1.99.1). Catalysed by methylmalonyl-CoA/ethylmalonyl-CoA epimerase: mce (PVK37_00465).
* Acetoacetyl-CoA <=> Acetyl-CoA. 2 Acetyl-CoA <=> CoA + Acetoacetyl-CoA (R00238, EC 2.3.1.9). Catalysed by acetyl-CoA C-acetyltransferase: PVK37_11075.
* (2S)-Ethylmalonyl-CoA <=> (2R)-Ethylmalonyl-CoA (R09979, EC 5.1.99.1). Catalysed by methylmalonyl-CoA/ethylmalonyl-CoA epimerase: mce.
* Acetate => Acetyl-CoA. ATP + Acetate + CoA <=> AMP + Diphosphate + Acetyl-CoA (R00235, EC 6.2.1.1). Catalysed by acetyl-CoA synthetase: acs (PVK37_08150).
* 5,10-Methylenetetrahydrofolate => 5-Methyltetrahydrofolate. 5-Methyltetrahydrofolate + NAD+ <=> 5,10-Methylenetetrahydrofolate + NADH + H+ (R07168, EC 1.5.1.54). Catalysed by methylenetetrahydrofolate reductase (NADH): metF (PVK37_28655).
* 2-Dehydro-3-deoxy-6-phospho-D-gluconate <=> D-Glyceraldehyde 3-phosphate + Pyruvate (R05605, EC 4.1.2.14). Catalysed by 2-dehydro-3-deoxyphosphogluconate aldolase / (4S)-4-hydroxy-2-oxoglutarate aldolase: eda (PVK37_24630).
* 3-Phosphonooxypyruvate => O-Phospho-L-serine. O-Phospho-L-serine + 2-Oxoglutarate <=> 3-Phosphonooxypyruvate + L-Glutamate (R04173, EC 2.6.1.52). Catalysed by phosphoserine aminotransferase: serC (PVK37_08730).
* O-Acetyl-L-serine + Hydrogen sulfide => L-Cysteine. O-Acetyl-L-serine + Hydrogen sulfide <=> L-Cysteine + Acetate (R00897, EC 2.5.1.47). Catalysed by cysteine synthase: PVK37_25840.
* L-Glutamate => L-threo-3-Methylaspartate. L-threo-3-Methylaspartate <=> L-Glutamate (R00262, EC 5.4.99.1). Catalysed by methylaspartate mutase epsilon subunit: PVK37_23625.
* Pyruvate => Acetyl-CoA. Pyruvate + CoA + NAD+ <=> Acetyl-CoA + CO2 + NADH + H+ (R00209, EC 1.2.1.104). Catalysed by dihydrolipoyl dehydrogenase: lpdA; pyruvate dehydrogenase E2 component (dihydrolipoyllysine-residue acetyltransferase): sucB (PVK37_29160).
* 2-Oxoglutarate => Succinyl-CoA. 2-Oxoglutarate + CoA + NAD+ <=> Succinyl-CoA + CO2 + NADH + H+ (R08549, EC 1.2.1.105). Catalysed by dihydrolipoyl dehydrogenase: lpdA.
* Formate => CO2. Formate + NAD+ <=> H+ + CO2 + NADH (R00519, EC 1.17.1.9). Catalysed by formate dehydrogenase major subunit: fdh (PVK37_22385).

Modules complete in this genome
* Citrate cycle, first carbon oxidation, oxaloacetate => 2-oxoglutarate (M00010)
* Citrate cycle, second carbon oxidation, 2-oxoglutarate => oxaloacetate (M00011)
* Glyoxylate cycle (M00012)
* Glycolysis, core module involving three-carbon compounds (M00002)
* Pentose phosphate pathway, oxidative phase, glucose-6P => ribulose-5P (M00006)
* Glycolysis (Embden-Meyerhof pathway), glucose => pyruvate (M00001)
* Pentose phosphate pathway, non-oxidative phase, fructose-6P => ribose-5P (M00007)
* Glycine cleavage system (M00621)
* Phosphate acetyltransferase-acetate kinase pathway, acetyl-CoA => acetate (M00579)
